# Cardiolipin Biosynthesis CL(10:0/12:0/18:2(9Z,11Z)/a-21:0) (SMP0598446)

Organism: Rattus norvegicus
Category: Metabolite Pathway / Metabolic
Propagated by homology from SMP0176612

## Summary
Cardiolipin (CL) is an important component of the inner mitochondrial membrane where it constitutes about 20% of the total lipid composition. It is essential for the optimal function of numerous enzymes that are involved in mitochondrial energy metabolism (Wikipedia). Cardiolipin biosynthesis occurs mainly in the mitochondria, but there also exists an alternative synthesis route for CDP-diacylglycerol that takes place in the endoplasmic reticulum. This second route may supplement this pathway. All membrane-localized enzymes are coloured dark green in the image. First, dihydroxyacetone phosphate (or glycerone phosphate) from glycolysis is used by the cytosolic enzyme glycerol-3-phosphate dehydrogenase [NAD(+)] to synthesize sn-glycerol 3-phosphate. Second, the mitochondrial outer membrane enzyme glycerol-3-phosphate acyltransferase esterifies an acyl-group to the sn-1 position of sn-glycerol 3-phosphate to form 1-acyl-sn-glycerol 3-phosphate (lysophosphatidic acid or LPA). Third, the enzyme 1-acyl-sn-glycerol-3-phosphate acyltransferase converts LPA into phosphatidic acid (PA or 1,2-diacyl-sn-glycerol 3-phosphate) by esterifying an acyl-group to the sn-2 position of the glycerol backbone. PA is then transferred to the inner mitochondrial membrane to continue cardiolipin synthesis. Fourth, magnesium-dependent phosphatidate cytidylyltransferase catalyzes the conversion of PA into CDP-diacylglycerol. Fifth, CDP-diacylglycerol--glycerol-3-phosphate 3-phosphatidyltransferase synthesizes phosphatidylglycerophosphate (PGP). Sixth, phosphatidylglycerophosphatase and protein-tyrosine phosphatase dephosphorylates PGP to form phosphatidylglycerol (PG). Last, cardiolipin synthase catalyzes the synthesis of cardiolipin by transferring a phosphatidyl group from a second CDP-diacylglycerol to PG. It requires a divalent metal cation cofactor.

## References
PMID 15057822, PMID 22673903, PMID 15489334, PMID 15632090